One subsystem of 2702.518 (emmamglass/bacterialvaginosis_interactions), a genome-scale metabolic model of Gardnerella vaginalis: 5 reactions and 5 genes.
The model file names no subsystems; reactions are grouped by the subsystem or pathway that their identifiers have in BiGG, VMH, KEGG or MetaCyc, so a group may be only a fragment of its pathway.
The model names genes by KEGG entries, such as nop:Nos7524_1812. These are probably homologs, not this organism's own genes.

- p-hydroxyphenylpyruvate => 4-Hydroxy-enol-phenylpyruvate in the cytosol. 3-(4-Hydroxyphenyl)pyruvate keto-enol-isomerase (EC 5.3.2.1), encoded by nop:Nos7524_1812.
- 3,4-Dihydroxymandelaldehyde + NADH + H+ <=> 3,4-Dihydroxyphenylethyleneglycol + NAD in the cytosol. 3,4-Dihydroxyphenylglycolaldehyde Reductase (EC 1.1.1.1), encoded by gvg:HMPREF0421_20841 or gvg:HMPREF0421_21285.
- 5-Carboxy-2-oxohept-3-enedioate + H+ => 2-Hydroxyhepta-2,4-dienedioate + CO2 in the cytosol. 5-Oxopent-3-ene-1,2,5-tricarboxylate carboxy-lyase (EC 4.1.1.68), encoded by aad:TC41_0457.
- 2-Oxohept-3-enedioate <=> 2-Hydroxyhepta-2,4-dienedioate in the cytosol. rxn02885 (EC 5.3.2.M1, 5.3.3.-), encoded by aad:TC41_0457.
- L-Dopa + O2 => 4-(L-Alanin-3-yl)-2-hydroxy-cis,cis-muconate 6-semialdehyde + H+ in the cytosol. 3,4-Dihydroxy-L-Phenylalanine:Oxygen 4,5-Oxidoreductase (Recyclizing) (EC 1.13.11.-, 1.13.11.29), encoded by mtv:RVBD_0781.

Subsystem: Tyrosine metabolism